Phenylalanine, tyrosine and tryptophan biosynthesis in Parabacteroides distasonis (metagenomic species pangenome msp_0012)
Subsystem of Gut microbiome atlas model msp_0012, a genome-scale metabolic model of Parabacteroides distasonis (metagenomic species pangenome msp_0012). It holds 20 reactions.
The model file names no subsystems; reactions are grouped by the subsystem or pathway that their identifiers have in BiGG, VMH, KEGG or MetaCyc, so a group may be only a fragment of its pathway.

1. L-Serine hydro-lyase (adding indoleglycerol-phosphate) (rxn00474), EC 4.2.1.20
   L-Serine + indol -> H2O + L-Tryptophan  (cytosol)

2. L-Arogenate hydro-lyase (decarboxylating) (rxn00490), EC 4.2.1.51, 4.2.1.91
   H+ + Pretyrosine -> H2O + CO2 + L-Phenylalanine  (cytosol)

3. L-Aspartate:2-oxoglutarate aminotransferase (rxn01270), EC 2.6.1.57, 2.6.1.78
   Oxaloacetate + Pretyrosine <-> L-Aspartate + Prephenate  (cytosol)

4. Prephenate hydro-lyase (decarboxylating) (rxn01000), EC 4.2.1.51, 4.2.1.91
   H+ + Prephenate -> H2O + CO2 + Phenylpyruvate  (cytosol)

5. Prephenate:NAD+ oxidoreductase(decarboxylating) (rxn01268), EC 1.3.1.12, 1.3.1.43, 1.3.1.52
   NAD + Prephenate -> NADH + CO2 + p-hydroxyphenylpyruvate  (cytosol)

6. Phosphoenolpyruvate:D-erythrose-4-phosphate (rxn01332), EC 2.5.1.54, 4.1.2.15
   H2O + Phosphoenolpyruvate + D-Erythrose4-phosphate -> Phosphate + H+ + DAHP  (cytosol)

7. 2-Dehydro-3-deoxy-D-arabino-heptonate 7-phosphate phosphate-lyase (rxn02212), EC 4.2.3.4, 4.6.1.3
   DAHP -> Phosphate + H+ + 5-Dehydroquinate  (cytosol)

8. 3-Dehydroquinate hydro-lyase (rxn02213), EC 4.2.1.10
   5-Dehydroquinate -> H2O + 3-Dehydroshikimate  (cytosol)

9. 3-Dehydroshikimate hydro-lyase (rxn01188), EC 4.2.1.-
   3-Dehydroshikimate -> H2O + Protocatechuate  (cytosol)

10. Shikimate:NADP+ 5-oxidoreductase (rxn01740), EC 1.1.1.25, 1.1.1.282
   NADP + Shikimate <-> NADPH + H+ + 3-Dehydroshikimate  (cytosol)

11. (1S,2R)-1-C-(indol-3-yl)glycerol 3-phosphate (rxn01682), EC 4.1.2.8, 4.2.1.20
   Glyceraldehyde3-phosphate + indol -> Indoleglycerol phosphate  (cytosol)

12. ATP:shikimate 3-phosphotransferase (rxn01739), EC 2.7.1.71
   ATP + Shikimate -> ADP + 3-phosphoshikimate  (cytosol)

13. Phosphoenolpyruvate:3-phosphoshikimate (rxn02476), EC 2.5.1.19
   Phosphoenolpyruvate + 3-phosphoshikimate <-> Phosphate + H+ + 5-O--1-Carboxyvinyl-3-phosphoshikimate  (cytosol)

14. 5-O-(1-Carboxyvinyl)-3-phosphoshikimate phosphate-lyase (rxn01255), EC 4.2.3.5
   5-O--1-Carboxyvinyl-3-phosphoshikimate -> Phosphate + H+ + Chorismate  (cytosol)

15. Chorismate pyruvate-lyase (amino-accepting) (rxn00726), EC 4.1.3.27
   NH3 + Chorismate -> H2O + Pyruvate + H+ + Anthranilate  (cytosol)

16. N-(5-Phospho-D-ribosyl)anthranilate:pyrophosphate (rxn00791), EC 2.4.2.18
   Anthranilate + PRPP -> PPi + N-5-phosphoribosyl-anthranilate  (cytosol)

17. N-(5-Phospho-beta-D-ribosyl)anthranilate ketol-isomerase (rxn02508), EC 5.3.1.24
   N-5-phosphoribosyl-anthranilate <-> 1-(2-carboxyphenylamino)-1-deoxyribulose 5-phosphate  (cytosol)

18. 1-(2-Carboxyphenylamino)-1-deoxy-D-ribulose-5-phosphate (rxn02507), EC 4.1.1.48
   H+ + 1-(2-carboxyphenylamino)-1-deoxyribulose 5-phosphate -> H2O + CO2 + Indoleglycerol phosphate  (cytosol)

19. Chorismate pyruvate-lyase (amino-accepting) (rxn00727), EC 4.1.3.27
   L-Glutamine + Chorismate -> Pyruvate + L-Glutamate + H+ + Anthranilate  (cytosol)

20. Chorismate pyruvatemutase (rxn01256), EC 5.4.99.5
   Chorismate -> Prephenate  (cytosol)